Biotin metabolism in Francisella tularensis subsp. holarctica
Subsystem of 119857.297 (emmamglass/PATHGENN), a genome-scale metabolic model of Francisella tularensis subsp. holarctica. It holds 7 reactions and 10 genes.
The model file names no subsystems; reactions are grouped by the subsystem or pathway that their identifiers have in BiGG, VMH, KEGG or MetaCyc, so a group may be only a fragment of its pathway.
Identifiers like fth:FTH_1247 are KEGG genes, often of other species, which seem to stand in for this genome's matching genes.

1. S-Adenosyl-L-Methionine:Malonyl-Coa O-Methyltransferase, EC 2.1.1.197
   S-Adenosyl-L-methionine + Malonyl-CoA <-> Malonyl-CoA methyl ester + S-Adenosyl-homocysteine  (cytosol)
   Genes: fth:FTH_1247 or fts:F92_02220

2. Biotin:CoA ligase (AMP-forming), EC 6.2.1.11, 6.3.4.10, 6.3.4.11
   BIOT + ATP -> Biotinyl-5-AMP + PPi  (cytosol)
   Genes: ftu:FTT_0477c or ftl:FTL_1276

3. Biotinyl-5'-AMP:apo-[carboxylase] ligase (AMP-forming), EC 6.3.4.10, 6.3.4.11, 6.3.4.15
   Apo-[carboxylase] + Biotinyl-5-AMP <-> Holo-[carboxylase] + AMP + 2 H+  (cytosol)
   Genes: ftu:FTT_0477c or ftl:FTL_1276

4. Pimelyl-[Acyl-Carrier Protein] Methyl Ester Hydrolase, EC 3.1.1.85
   O-[S-(6-methoxycarbonylhexanoyl)pantetheine-4'-phosphoryl]-L-serine(1-) residue + H2O <-> 7-Hydroxy-7-oxoheptanoyl-[acyl-carrier protein] + Methanol  (cytosol)
   Genes: ftu:FTT_0941c

5. 6-Carboxyhexanoyl-Coa:L-Alanine C-Carboxyhexanoyltransferase (Decarboxylating), EC 2.3.1.47
   Pimeloyl-CoA + L-Alanine + H+ <-> 8-Amino-7-oxononanoate + CoA + CO2  (cytosol)
   Genes: ptt:VY86_14285 or ftl:FTL_1273

6. 7,8-diaminonanoate transaminase, EC 2.6.1.62
   S-Adenosyl-L-methionine + 8-Amino-7-oxononanoate <-> S-Adenosyl-4-methylthio-2-oxobutanoate + 7-8-Diaminononanoate  (cytosol)
   Genes: ftl:FTL_1271

7. 7,8-Diaminononanoate:carbon-dioxide cyclo-ligase, EC 6.3.3.3
   7-8-Diaminononanoate + ATP + CO2 -> Dethiobiotin + ADP + Phosphate + 3 H+  (cytosol)
   Genes: ftl:FTL_1275 or sgl:SG1466